AGORA2 Staphylococcus aureus subsp aureus VRS3a, a genome-scale metabolic model of Staphylococcus aureus subsp aureus VRS3a: subsystems with one or two reactions

Polycyclic aromatic hydrocarbon degradation
1. Salicylate hydroxylase (EC 1.14.13.1) (1H2NPTH)
   1-Hydroxy-2-naphthoate + 2 H+ + NADH + O2 → 1,2-Naphthalenediol + CO2 + H2O + NAD+  (cytosol)
   Genes: MQE_RS15735
2. salicylate,NADH:oxygen oxidoreductase (1-hydroxylating, decarboxylating) (SALCACD), EC 1.14.13.1
   H+ + NADH + O2 + Salicylic acid, o-Hydroxybenzoic acid → Catechol + CO2 + H2O + NAD+  (cytosol)
   Genes: MQE_RS15735

Benzoate degradation
1. 4-oxalocrotonate tautomerase (2HMCOXT), EC 5.3.2.6
   2-Hydroxymuconate ⇌ 4-Oxalocrotonate  (cytosol)
   Genes: MQE_RS10955

Vitamin B6 metabolism
1. 4-Hydroxy-L-threonine synthase (4HTHRS), EC 4.2.3.1
   H2O + O-Phospho-4-hydroxy-L-threonine → 4-Hydroxy-L-threonine + phosphate  (cytosol)
   Genes: MQE_RS10765
2. Pyridoxine biosynthesis glutamine amidotransferase (PLPS), EC 2.4.2.-
   Glyceraldehyde 3-phosphate + L-glutamine + D-ribulose 5-phosphate(2-) → L-glutamate + 3 H2O + H+ + phosphate + Pyridoxal 5-phosphate  (cytosol)
   Genes: MQE_RS06920 or MQE_RS06915

Aminobenzoate degradation
1. 4-Nitrophenyl phosphate phosphohydrolase (4NTPPH2), EC 3.1.3.1, 3.1.3.2, 3.1.3.41
   4-nitrophenyl phosphate(2-) + H2O → H+ + phosphate + 4-Hydroxynitrobenzene, p-Nitrophenol  (cytosol)
   Genes: MQE_RS17525
2. Acylamide aminohydrolase (BZAMAH), EC 3.5.1.4
   Benzamide + H2O → benzoate + Ammonium  (cytosol)
   Genes: MQE_RS14300

Methane metabolism
1. D-arabino-3-Hexulose 6-phosphate formaldehyde-lyase (AB6P3HXLL), EC 4.1.2.43
   formaldehyde + D-ribulose 5-phosphate(2-) ⇌ D-arabino-6-Phospho-hex-3-ulose  (cytosol)
   Genes: MQE_RS07190
2. 6-phospho-3-hexuloisomerase (6P3HXI), EC 5.3.1.27
   D-arabino-6-Phospho-hex-3-ulose ⇌ D-Fructose 6-phosphate  (cytosol)
   Genes: MQE_RS07195

Oxidative phosphorylation
1. Cytochrome Cbb3 oxidase (Ubiquinol) (CCOuq), EC 1.10.3.10
   4 H+ [cytosol] + 0.5 O2 [cytosol] + Ubiquinol-8 [cytosol] → H2O [cytosol] + 4 H+ [extracellular space] + Ubiquinone-8 [cytosol]
   Genes: 1116216.3.891_10.peg or 1116216.3.892_9.peg or 1116216.3.893_11.peg or 1116216.3.894_12.peg
2. Inorganic Diphosphatase (PPA), EC 3.6.1.1
   H2O + Diphosphate → H+ + 2 phosphate  (cytosol)
   Genes: MQE_RS14075

tRNA Charging
1. glutamyl-tRNA reductase (GLUTRR), EC 1.2.1.70
   L-Glutamyl-tRNA(Glu) + H+ + NADPH → L-Glutamate 1-semialdehyde + NADP+ + tRNA (Glu)  (cytosol)
   Genes: MQE_RS12555
2. Glutamyl-tRNA synthetase (GLUTRS), EC 6.1.1.17
   ATP + L-glutamate + tRNA (Glu) → AMP + L-Glutamyl-tRNA(Glu) + Diphosphate  (cytosol)
   Genes: MQE_RS06965

Miscellaneous
1. Carboxylic Acid Dissociation (H2CO3D), EC 4.2.1.1
   CO2 + H2O ⇌ H+ + Bicarbonate  (cytosol)

Selenoamino acid metabolism
1. Cystathionine Gamma-Lyase (HMR_7137), EC 4.4.1.1
   H2O + selenomethionine ⇌ 2-Oxobutanoate + Methaneselenol + Ammonium  (cytosol)
   Genes: 1116216.3.378.peg

Biosynthesis of siderophore group nonribosomal peptides
1. isochorismatase (ICHORT), EC 3.3.2.1
   H2O + Isochorismate → 2,3-Dihydro-2,3-dihydroxybenzoate + Pyruvate  (cytosol)
   Genes: MQE_RS17625

Nitrogen metabolism
1. nitric oxide dioxygenase (NODOx), EC 1.14.12.17
   NADH + 2 Nitric oxide + 2 O2 → H+ + NAD+ + 2 Nitrate  (cytosol)
   Genes: 1116216.3.182_88.peg
2. nitric oxide dioxygenase (NODOy), EC 1.14.12.17
   NADPH + 2 Nitric oxide + 2 O2 → H+ + NADP+ + 2 Nitrate  (cytosol)
   Genes: 1116216.3.182_88.peg

Lipoate metabolism
1. RE1944 (RE1944C), EC 2.3.1.65
   ATP + Lipoate ⇌ lipoyl-AMP(1-) + Diphosphate  (cytosol)
   Genes: MQE_RS05985 or MQE_RS09170

Sulfur metabolism
1. sulfite reductase (NADPH2) (SULRi), EC 1.8.1.2
   5 H+ + 3 NADPH + Sulfite → 3 H2O + Hydrogen sulfide + 3 NADP+  (cytosol)
   Genes: 1116216.3.2400_15.peg
2. Thioredoxin reductase (EC 1.8.1.9) (TRDRr)
   H+ + NADPH + Oxidized thioredoxin ⇌ NADP+ + Reduced thioredoxin  (cytosol)
   Genes: MQE_RS11585 or MQE_RS08205 or MQE_RS16080

Others
1. Peptide-methionine thioredoxin-disulfide S-oxidoreductase (TRDOXOX)
   H2O + Peptide-L-methionine + Oxidized thioredoxin ⇌ Peptide-L-methionine (R)-S-oxide + Reduced thioredoxin  (cytosol)
   Genes: MQE_RS11280